Pathway: 2-Oxocarboxylic acid metabolism - Klebsiella pneumoniae 34618
KEGG pathway kpnu01210
Organism: Klebsiella pneumoniae 34618 (Prokaryotes > Bacteria > Enterobacteria > Klebsiella)
The steps and any description are KEGG's general ones. This genome's genes are matched to them by orthology.
Class: Pathway map

2-Oxocarboxylic acids, also called 2-oxo acids and alpha-keto acids, are the most elementary set of metabolites that includes pyruvate (2-oxopropanoate), 2-oxobutanoate, oxaloacetate (2-oxosuccinate) and 2-oxoglutarate. This diagram illustrates the architecture of chain extension and modification reaction modules for 2-oxocarboxylic acids. The chain extension module RM001 is a tricarboxylic pathway where acetyl-CoA derived carbon is used to extend the chain length by one. The chain modification modules RM002 (including RM032) and RM033, together with a reductive amination step (RC00006 or RC00036), generate basic and branched-chain amino acids, respectively. The modification module RM030 is used in the biosynthesis of glucosinolates, a class of plant secondary metabolites, for conversion to oxime followed by addition of thio-glucose moiety. Furthermore, the chain extension from 2-oxoadipate to 2-oxosuberate is followed by coenzyme B biosynthesis in methonogenic archaea.

Valine/isoleucine biosynthesis, pyruvate => valine / 2-oxobutanoate => isoleucine (module M00019, complete in this genome):
1. Pyruvate => (S)-2-Acetolactate. (S)-2-Acetolactate + CO2 <=> 2 Pyruvate (R00226, EC 2.2.1.6). Catalysed by acetolactate synthase I/II/III large subunit: LI86_00165, LI86_04295, LI86_05670, LI86_11070, LI86_22330, LI86_25945; acetolactate synthase I/III small subunit: LI86_00170, ilvH (LI86_22325); acetolactate synthase II small subunit: ilvM (LI86_25940).
2. (S)-2-Acetolactate <=> 3-Hydroxy-3-methyl-2-oxobutanoic acid (R05071, EC 1.1.1.86). Catalysed by ketol-acid reductoisomerase: LI86_25915.
3. 3-Hydroxy-3-methyl-2-oxobutanoic acid => (R)-2,3-Dihydroxy-3-methylbutanoate. (R)-2,3-Dihydroxy-3-methylbutanoate + NADP+ <=> 3-Hydroxy-3-methyl-2-oxobutanoic acid + NADPH + H+ (R04440, EC 1.1.1.86). Catalysed by ketol-acid reductoisomerase: LI86_25915.
- Alternative to steps 2-3: (S)-2-Acetolactate => (R)-2,3-Dihydroxy-3-methylbutanoate. (R)-2,3-Dihydroxy-3-methylbutanoate + NADP+ <=> (S)-2-Acetolactate + NADPH + H+ (R04439, EC 1.1.1.86). Catalysed by ketol-acid reductoisomerase: LI86_25915.
4. (R)-2,3-Dihydroxy-3-methylbutanoate => 3-Methyl-2-oxobutanoic acid. (R)-2,3-Dihydroxy-3-methylbutanoate <=> 3-Methyl-2-oxobutanoic acid + H2O (R04441, EC 4.2.1.9). Catalysed by dihydroxy-acid dehydratase: LI86_25930.
5. 3-Methyl-2-oxobutanoic acid <=> L-Valine. L-Valine + 2-Oxoglutarate <=> 3-Methyl-2-oxobutanoic acid + L-Glutamate (R01214, EC 2.6.1.42). Catalysed by branched-chain amino acid aminotransferase: LI86_25935.
6. New starting compound: 2-Oxobutanoate => (S)-2-Aceto-2-hydroxybutanoate. Pyruvate + 2-Oxobutanoate <=> (S)-2-Aceto-2-hydroxybutanoate + CO2 (R08648, EC 2.2.1.6). Catalysed by acetolactate synthase I/II/III large subunit: LI86_00165, LI86_04295, LI86_05670, LI86_11070, LI86_22330, LI86_25945; acetolactate synthase I/III small subunit: LI86_00170, ilvH; acetolactate synthase II small subunit: ilvM.
7. (S)-2-Aceto-2-hydroxybutanoate <=> (R)-3-Hydroxy-3-methyl-2-oxopentanoate (R05069, EC 1.1.1.86). Catalysed by ketol-acid reductoisomerase: LI86_25915.
8. (R)-3-Hydroxy-3-methyl-2-oxopentanoate => (R)-2,3-Dihydroxy-3-methylpentanoate. (R)-2,3-Dihydroxy-3-methylpentanoate + NADP+ <=> (R)-3-Hydroxy-3-methyl-2-oxopentanoate + NADPH + H+ (R05068, EC 1.1.1.86). Catalysed by ketol-acid reductoisomerase: LI86_25915.
9. (R)-2,3-Dihydroxy-3-methylpentanoate => (S)-3-Methyl-2-oxopentanoic acid. (R)-2,3-Dihydroxy-3-methylpentanoate <=> (S)-3-Methyl-2-oxopentanoic acid + H2O (R05070, EC 4.2.1.9). Catalysed by dihydroxy-acid dehydratase: LI86_25930.
10. (S)-3-Methyl-2-oxopentanoic acid <=> L-Isoleucine. L-Isoleucine + 2-Oxoglutarate <=> (S)-3-Methyl-2-oxopentanoic acid + L-Glutamate (R02199, EC 2.6.1.42). Catalysed by branched-chain amino acid aminotransferase: LI86_25935.

Citrate cycle, first carbon oxidation, oxaloacetate => 2-oxoglutarate (module M00010, complete in this genome):
1. Oxaloacetate + Acetyl-CoA => Citrate. Citrate + CoA <=> Acetyl-CoA + H2O + Oxaloacetate (R00351, EC 2.3.3.1). Catalysed by citrate synthase: gltA (LI86_18435), gltA (LI86_19785).
2. Citrate => Isocitrate. Citrate <=> cis-Aconitate + H2O (R01325, EC 4.2.1.3). Catalysed by aconitate hydratase: LI86_15610; aconitate hydratase 2 / 2-methylisocitrate dehydratase: LI86_22105. Then: Isocitrate <=> cis-Aconitate + H2O (R01900, EC 4.2.1.3). Catalysed by aconitate hydratase: LI86_15610; aconitate hydratase 2 / 2-methylisocitrate dehydratase: LI86_22105. Alternatively: Citrate <=> Isocitrate (R01324, EC 4.2.1.3). Catalysed by aconitate hydratase: LI86_15610; aconitate hydratase 2 / 2-methylisocitrate dehydratase: LI86_22105.
3. Isocitrate => 2-Oxoglutarate. Isocitrate + NADP+ <=> Oxalosuccinate + NADPH + H+ (R01899, EC 1.1.1.42). Catalysed by isocitrate dehydrogenase: LI86_16375. Then: Oxalosuccinate <=> 2-Oxoglutarate + CO2 (R00268, EC 1.1.1.42). Catalysed by isocitrate dehydrogenase: LI86_16375. Alternatively: Isocitrate + NADP+ <=> 2-Oxoglutarate + CO2 + NADPH + H+ (R00267, EC 1.1.1.42). Catalysed by isocitrate dehydrogenase: LI86_16375.

Ornithine biosynthesis, glutamate => ornithine (module M00028, complete in this genome):
1. L-Glutamate => N-Acetyl-L-glutamate. Acetyl-CoA + L-Glutamate <=> CoA + N-Acetyl-L-glutamate (R00259, EC 2.3.1.1). Catalysed by amino-acid N-acetyltransferase: LI86_05005.
2. N-Acetyl-L-glutamate => N-Acetyl-L-glutamate 5-phosphate. ATP + N-Acetyl-L-glutamate <=> ADP + N-Acetyl-L-glutamate 5-phosphate (R02649, EC 2.7.2.8). Catalysed by acetylglutamate kinase: LI86_26045.
3. N-Acetyl-L-glutamate 5-phosphate => N-Acetyl-L-glutamate 5-semialdehyde. N-Acetyl-L-glutamate 5-semialdehyde + Orthophosphate + NADP+ <=> N-Acetyl-L-glutamate 5-phosphate + NADPH + H+ (R03443, EC 1.2.1.38). Catalysed by N-acetyl-gamma-glutamyl-phosphate reductase: LI86_26050.
4. N-Acetyl-L-glutamate 5-semialdehyde => N-Acetylornithine. N-Acetylornithine + 2-Oxoglutarate <=> N-Acetyl-L-glutamate 5-semialdehyde + L-Glutamate (R02283, EC 2.6.1.11). Catalysed by acetylornithine/N-succinyldiaminopimelate aminotransferase: argD (LI86_01905).
5. N-Acetylornithine => L-Ornithine. N-Acetylornithine + H2O <=> Acetate + L-Ornithine (R00669, EC 3.5.1.16). Catalysed by acetylornithine deacetylase: LI86_26055.

Leucine biosynthesis, 2-oxoisovalerate => 2-oxoisocaproate (module M00432, complete in this genome):
1. 3-Methyl-2-oxobutanoic acid + Acetyl-CoA => alpha-Isopropylmalate. alpha-Isopropylmalate + CoA <=> Acetyl-CoA + 3-Methyl-2-oxobutanoic acid + H2O (R01213, EC 2.3.3.13). Catalysed by 2-isopropylmalate synthase: LI86_06025, LI86_22345.
2. alpha-Isopropylmalate => (2R,3S)-3-Isopropylmalate. alpha-Isopropylmalate <=> 2-Isopropylmaleate + H2O (R03968, EC 4.2.1.33). Catalysed by 3-isopropylmalate/(R)-2-methylmalate dehydratase large subunit: LI86_22355; 3-isopropylmalate/(R)-2-methylmalate dehydratase small subunit: leuD (LI86_22360). Then: (2R,3S)-3-Isopropylmalate <=> 2-Isopropylmaleate + H2O (R04001, EC 4.2.1.33). Catalysed by 3-isopropylmalate/(R)-2-methylmalate dehydratase large subunit: LI86_22355; 3-isopropylmalate/(R)-2-methylmalate dehydratase small subunit: leuD.
3. (2R,3S)-3-Isopropylmalate => 4-Methyl-2-oxopentanoate. (2R,3S)-3-Isopropylmalate + NAD+ <=> (2S)-2-Isopropyl-3-oxosuccinate + NADH + H+ (R04426, EC 1.1.1.85). Catalysed by 3-isopropylmalate dehydrogenase: LI86_22350. Then: 4-Methyl-2-oxopentanoate + CO2 <=> (2S)-2-Isopropyl-3-oxosuccinate (R01652). Non-enzymatic.

Pyruvate oxidation, pyruvate => acetyl-CoA (module M00307, complete in this genome):
1. Pyruvate + Thiamin diphosphate => 2-(alpha-Hydroxyethyl)thiamine diphosphate. Pyruvate + Thiamin diphosphate <=> 2-(alpha-Hydroxyethyl)thiamine diphosphate + CO2 (R00014, EC 1.2.4.1, 2.2.1.6). Catalysed by pyruvate dehydrogenase E1 component: aceE (LI86_22140); acetolactate synthase I/II/III large subunit: LI86_00165, LI86_04295, LI86_05670, LI86_11070, LI86_22330, LI86_25945; acetolactate synthase I/III small subunit: LI86_00170, ilvH; acetolactate synthase II small subunit: ilvM.
2. 2-(alpha-Hydroxyethyl)thiamine diphosphate + Enzyme N6-(lipoyl)lysine <=> [Dihydrolipoyllysine-residue acetyltransferase] S-acetyldihydrolipoyllysine + Thiamin diphosphate (R03270, EC 1.2.4.1). Catalysed by pyruvate dehydrogenase E1 component: aceE.
3. [Dihydrolipoyllysine-residue acetyltransferase] S-acetyldihydrolipoyllysine => Acetyl-CoA + Enzyme N6-(dihydrolipoyl)lysine. Acetyl-CoA + Enzyme N6-(dihydrolipoyl)lysine <=> CoA + [Dihydrolipoyllysine-residue acetyltransferase] S-acetyldihydrolipoyllysine (R02569, EC 2.3.1.12). Catalysed by pyruvate dehydrogenase E2 component (dihydrolipoyllysine-residue acetyltransferase): LI86_21330, aceF (LI86_22135).
- Alternative to steps 1-3: Pyruvate => Acetyl-CoA. Pyruvate + CoA + NAD+ <=> Acetyl-CoA + CO2 + NADH + H+ (R00209, EC 1.2.1.104). Catalysed by pyruvate dehydrogenase E1 component: aceE; dihydrolipoyl dehydrogenase: LI86_21335, LI86_22130; pyruvate dehydrogenase E2 component (dihydrolipoyllysine-residue acetyltransferase): LI86_21330, aceF. Alternatively: 2 Reduced ferredoxin + Acetyl-CoA + CO2 + 2 H+ <=> 2 Oxidized ferredoxin + Pyruvate + CoA (R01196, EC 1.2.7.1). Catalysed by pyruvate-ferredoxin/flavodoxin oxidoreductase: LI86_14350. Alternatively: Pyruvate + CoA + Oxidized flavodoxin <=> Acetyl-CoA + CO2 + Reduced flavodoxin (R10866, EC 1.2.8.1). Catalysed by pyruvate-ferredoxin/flavodoxin oxidoreductase: LI86_14350.
4. Enzyme N6-(dihydrolipoyl)lysine => Enzyme N6-(lipoyl)lysine. Enzyme N6-(dihydrolipoyl)lysine + NAD+ <=> Enzyme N6-(lipoyl)lysine + NADH + H+ (R07618, EC 1.8.1.4). Catalysed by dihydrolipoyl dehydrogenase: LI86_21335, LI86_22130.

Ectoine biosynthesis, aspartate => ectoine (module M00033, partly present):
1. L-Aspartate => 4-Phospho-L-aspartate. ATP + L-Aspartate <=> ADP + 4-Phospho-L-aspartate (R00480, EC 2.7.2.4). Catalysed by aspartate kinase: LI86_25195.
2. 4-Phospho-L-aspartate => L-Aspartate 4-semialdehyde. L-Aspartate 4-semialdehyde + Orthophosphate + NADP+ <=> 4-Phospho-L-aspartate + NADPH + H+ (R02291, EC 1.2.1.11). Catalysed by aspartate-semialdehyde dehydrogenase: LI86_01620, LI86_12590.
3. L-Aspartate 4-semialdehyde => L-2,4-Diaminobutanoate. L-Glutamate + L-Aspartate 4-semialdehyde <=> 2-Oxoglutarate + L-2,4-Diaminobutanoate (R06977, EC 2.6.1.76). Catalysed by diaminobutyrate-2-oxoglutarate transaminase: LI86_12400.
4. L-2,4-Diaminobutanoate => N(gamma)-Acetyldiaminobutyrate. Reaction R06978. No gene is listed for this step.
5. N(gamma)-Acetyldiaminobutyrate => Ectoine. Reaction R06979. No gene is listed for this step.

Isoleucine biosynthesis, pyruvate => 2-oxobutanoate (module M00535, partly present):
1. Pyruvate => (R)-2-Methylmalate. Reaction R07399. No gene is listed for this step.
2. (R)-2-Methylmalate => 2-Methylmaleate. (R)-2-Methylmalate <=> 2-Methylmaleate + H2O (R03896, EC 4.2.1.35). Catalysed by 3-isopropylmalate/(R)-2-methylmalate dehydratase large subunit: LI86_22355; 3-isopropylmalate/(R)-2-methylmalate dehydratase small subunit: leuD.
3. 2-Methylmaleate => D-erythro-3-Methylmalate. 2-Methylmaleate + H2O <=> D-erythro-3-Methylmalate (R03898, EC 4.2.1.35). Catalysed by 3-isopropylmalate/(R)-2-methylmalate dehydratase large subunit: LI86_22355; 3-isopropylmalate/(R)-2-methylmalate dehydratase small subunit: leuD.
4. D-erythro-3-Methylmalate => 2-Oxobutanoate. 2-Oxobutanoate + CO2 + NADH + H+ <=> D-erythro-3-Methylmalate + NAD+ (R00994, EC 1.1.1.85). Catalysed by 3-isopropylmalate dehydrogenase: LI86_22350.

Further reactions:
- 2-Oxoglutarate <=> L-Glutamate. L-Alanine + 2-Oxoglutarate <=> Pyruvate + L-Glutamate (R00258, EC 2.6.1.2). Catalysed by alanine-synthesizing transaminase: LI86_07670.
- Links 2-Oxoglutarate + L-Phenylalanine and L-Glutamate + Phenylpyruvate. L-Phenylalanine + 2-Oxoglutarate <=> Phenylpyruvate + L-Glutamate (R00694, EC 2.6.1.1). Catalysed by aspartate aminotransferase: LI86_17260.
- Links 2-Oxoglutarate + L-Tyrosine and L-Glutamate + 3-(4-Hydroxyphenyl)pyruvate. L-Tyrosine + 2-Oxoglutarate <=> 3-(4-Hydroxyphenyl)pyruvate + L-Glutamate (R00734, EC 2.6.1.1). Catalysed by aspartate aminotransferase: LI86_17260.
- 2-Oxoglutarate => Succinyl-CoA. 2-Oxoglutarate + CoA + NAD+ <=> Succinyl-CoA + CO2 + NADH + H+ (R08549, EC 1.2.1.105). Catalysed by 2-oxoglutarate dehydrogenase E1 component: LI86_18410; dihydrolipoyl dehydrogenase: LI86_21335, LI86_22130; 2-oxoglutarate dehydrogenase E2 component (dihydrolipoamide succinyltransferase): LI86_18405.
- 2-Oxoadipate => Glutaryl-CoA. 2-Oxoadipate + CoA + NAD+ <=> Glutaryl-CoA + CO2 + NADH + H+ (R01933, EC 1.2.1.-). Catalysed by dihydrolipoyl dehydrogenase: LI86_21335, LI86_22130; 2-oxoglutarate dehydrogenase E2 component (dihydrolipoamide succinyltransferase): LI86_18405.
- 2-Oxoadipate <=> L-2-Aminoadipate. L-2-Aminoadipate + 2-Oxoglutarate <=> 2-Oxoadipate + L-Glutamate (R01939, EC 2.6.1.39). Catalysed by 2-aminoadipate transaminase: LI86_03710.
- (S)-2-Acetolactate => (R)-Acetoin. (S)-2-Acetolactate <=> (R)-Acetoin + CO2 (R02948, EC 4.1.1.5). Catalysed by acetolactate decarboxylase: LI86_11075.
- 3-Methyl-2-oxobutanoic acid => 2-Methylpropanoyl-CoA. 3-Methyl-2-oxobutanoic acid + CoA + NAD+ <=> 2-Methylpropanoyl-CoA + CO2 + NADH + H+ (R01210, EC 1.2.1.25). Catalysed by dihydrolipoyl dehydrogenase: LI86_21335, LI86_22130.
- 2-Oxobutanoate <=> (S)-2-Aminobutanoate. (S)-2-Aminobutanoate + 2-Oxoglutarate <=> 2-Oxobutanoate + L-Glutamate (R10991, EC 2.6.1.42). Catalysed by branched-chain amino acid aminotransferase: LI86_25935.
- (S)-3-Methyl-2-oxopentanoic acid => (S)-2-Methylbutanoyl-CoA. (S)-3-Methyl-2-oxopentanoic acid + CoA + NAD+ <=> (S)-2-Methylbutanoyl-CoA + CO2 + NADH + H+ (R03171, EC 1.2.1.25). Catalysed by dihydrolipoyl dehydrogenase: LI86_21335, LI86_22130.
- Oxaloacetate <=> L-Aspartate. L-Aspartate + 2-Oxoglutarate <=> Oxaloacetate + L-Glutamate (R00355, EC 2.6.1.1). Catalysed by aspartate aminotransferase: LI86_17260.
- alpha-Isopropylmalate => (2R,3S)-3-Isopropylmalate. (2R,3S)-3-Isopropylmalate <=> alpha-Isopropylmalate (R10170, EC 4.2.1.33). Catalysed by 3-isopropylmalate/(R)-2-methylmalate dehydratase large subunit: LI86_22355; 3-isopropylmalate/(R)-2-methylmalate dehydratase small subunit: leuD.
- (2R,3S)-3-Isopropylmalate => 4-Methyl-2-oxopentanoate. (2R,3S)-3-Isopropylmalate + NAD+ <=> 4-Methyl-2-oxopentanoate + CO2 + NADH + H+ (R10052, EC 1.1.1.85). Catalysed by 3-isopropylmalate dehydrogenase: LI86_22350.
- 4-Methyl-2-oxopentanoate <=> L-Leucine. L-Leucine + 2-Oxoglutarate <=> 4-Methyl-2-oxopentanoate + L-Glutamate (R01090, EC 2.6.1.42). Catalysed by branched-chain amino acid aminotransferase: LI86_25935.
- 4-Methyl-2-oxopentanoate => 3-Methylbutanoyl-CoA. 4-Methyl-2-oxopentanoate + CoA + NAD+ <=> 3-Methylbutanoyl-CoA + CO2 + NADH + H+ (R01651, EC 1.2.1.25). Catalysed by dihydrolipoyl dehydrogenase: LI86_21335, LI86_22130.
- L-Alanine <=> Pyruvate. L-Alanine + Glyoxylate <=> Pyruvate + Glycine (R00369, EC 2.6.1.-). Catalysed by 2-aminoadipate transaminase: LI86_03710.
- 2-(2'-Methylthio)ethylmalic acid <=> 3-(2'-Methylthio)ethylmalic acid (R08620, EC 4.2.1.170). Catalysed by 3-isopropylmalate/(R)-2-methylmalate dehydratase large subunit: LI86_22355.
- Links 2-Oxo-5-methylthiopentanoic acid and Homomethionine. 2-Oxo-5-methylthiopentanoic acid + L-Amino acid <=> Homomethionine + 2-Oxo acid (R08622, EC 2.6.1.-). Catalysed by branched-chain amino acid aminotransferase: LI86_25935.
- 2-(3'-Methylthio)propylmalic acid <=> 3-(3'-Methylthio)propylmalic acid (R08624, EC 4.2.1.170). Catalysed by 3-isopropylmalate/(R)-2-methylmalate dehydratase large subunit: LI86_22355.
- Links 2-Oxo-6-methylthiohexanoic acid and Dihomomethionine. 2-Oxo-6-methylthiohexanoic acid + L-Amino acid <=> Dihomomethionine + 2-Oxo acid (R08626, EC 2.6.1.-). Catalysed by branched-chain amino acid aminotransferase: LI86_25935.
- 2-(4'-Methylthio)butylmalic acid <=> 3-(4'-Methylthio)butylmalic acid (R08628, EC 4.2.1.170). Catalysed by 3-isopropylmalate/(R)-2-methylmalate dehydratase large subunit: LI86_22355.
- 2-(5'-Methylthio)pentylmalic acid <=> 3-(5'-Methylthio)pentylmalic acid (R08634, EC 4.2.1.170). Catalysed by 3-isopropylmalate/(R)-2-methylmalate dehydratase large subunit: LI86_22355.
- 2-(6'-Methylthio)hexylmalic acid <=> 3-(6'-Methylthio)hexylmalic acid (R08641, EC 4.2.1.170). Catalysed by 3-isopropylmalate/(R)-2-methylmalate dehydratase large subunit: LI86_22355.
- 2-(7'-Methylthio)heptylmalic acid <=> 3-(7'-Methylthio)heptylmalic acid (R08645, EC 4.2.1.170). Catalysed by 3-isopropylmalate/(R)-2-methylmalate dehydratase large subunit: LI86_22355.

Modules complete in this genome:
- Valine/isoleucine biosynthesis, pyruvate => valine / 2-oxobutanoate => isoleucine (M00019)
- Ornithine biosynthesis, glutamate => ornithine (M00028)
- Citrate cycle, first carbon oxidation, oxaloacetate => 2-oxoglutarate (M00010)
- Citrate cycle, second carbon oxidation, 2-oxoglutarate => oxaloacetate (M00011)
- Leucine biosynthesis, 2-oxoisovalerate => 2-oxoisocaproate (M00432)
- Pyruvate oxidation, pyruvate => acetyl-CoA (M00307)
